SRR9220210.asm1 (Gibbons-Lab/2021_microbiome_course_data): Transport, ABC system
Organism: an organism or community that the file does not name
6 reactions and 9 genes.
The model file names no subsystems; reactions are grouped by the subsystem or pathway that their identifiers have in BiGG, VMH, KEGG or MetaCyc, so a group may be only a fragment of its pathway.

reaction | equation | compartment | EC | gene rule | PMID
4ABUTabcpp: GABA transport via ABC system  periplasm | 4-Aminobutanoate [periplasm] + ATP [cytosol] + H2O [cytosol] -> 4-Aminobutanoate [cytosol] + ADP [cytosol] + H+ [cytosol] + Phosphate [cytosol] | several | - | k141_12_2 | -
5APTNabcpp: D amino valeric acid transport via ABC system  periplasm | 5-Aminopentanoate [periplasm] + ATP [cytosol] + H2O [cytosol] -> 5-Aminopentanoate [cytosol] + ADP [cytosol] + H+ [cytosol] + Phosphate [cytosol] | several | - | k141_193_79 and k141_193_80 and k141_193_81 and k141_193_82 | -
ALAGLUabcpp: L Alaninylglutamate  LalaLglu  transport via ABC system  periplasm | L-alanine-L-glutamate [periplasm] + ATP [cytosol] + H2O [cytosol] -> L-alanine-L-glutamate [cytosol] + ADP [cytosol] + H+ [cytosol] + Phosphate [cytosol] | several | - | k141_169_34 and k141_169_35 and k141_169_36 | -
PACALtabcpp: Phenylacetaldehyde transport via ABC system  periplasm | ATP [cytosol] + H2O [cytosol] + Phenylacetaldehyde [periplasm] -> ADP [cytosol] + H+ [cytosol] + Phenylacetaldehyde [cytosol] + Phosphate [cytosol] | several | - | k141_181_49 | -
PEAtabcpp: Phenyl ethylamine transport via ABC system  periplasm | ATP [cytosol] + H2O [cytosol] + Phenethylamine [periplasm] -> ADP [cytosol] + H+ [cytosol] + Phenethylamine [cytosol] + Phosphate [cytosol] | several | - | k141_181_49 | -
UREAabcpp: Urea transport via ABC system (periplasm) | ATP [cytosol] + H2O [cytosol] + Urea [periplasm] -> ADP [cytosol] + H+ [cytosol] + Phosphate [cytosol] + Urea [cytosol] | several | - | k141_193_79 and k141_193_80 and k141_193_82 | -

Genes: k141_12_2, k141_193_79, k141_193_80, k141_193_81, k141_193_82, k141_169_34, k141_169_35, k141_169_36, k141_181_49